Pathway: Sulfur relay system - Undibacterium sp. YM2
KEGG pathway uny04122
Organism: Undibacterium sp. YM2 (Prokaryotes > Bacteria > Betaproteobacteria > Undibacterium)
Genes are placed on KEGG's reference pathway by orthology. The organism may not use every step.
Only part of this genome's gene assignments is listed here.
Class: Genetic Information Processing > Folding, sorting and degradation

Ubiquitin and ubiquitin-like proteins (Ubls) are signalling messengers that control many cellular functions, such as cell proliferation, apoptosis, and DNA repair. It is suggested that Ub-protein modification evolved from prokaryotic sulfurtransfer systems. Molybdenum cofactor (Moco) and thiamin are sulfur-containing cofactors whose biosynthesis includes a key sulfur transfer step that uses unique sulfur carrier proteins, MoaD and ThiS. Ubiquitin, MoaD, and ThiS are all structurally related proteins whose C-termini are activated through adenylation by homologous E1-like enzymes. s2T biosynthesis may share similar chemistry with Moco and thiamin synthesis. In Saccharomyces cerevisiae, Urm1 and Uba4 function as part of a ubl protein conjugation system, though they have sequence homology to bacterial sulfur-transfer enzymes and the ability to function in sulfur transfer.

Interactions and regulation (reference wiring, genes placed by orthology):
- Key: -> activation, -| inhibition, => induced expression, =| repressed expression, --- binding, -+- dissociation, ..> indirect effect, -/- lost interaction, ... state change.
- moaD -> moaE

Genes:
- mnmA (UNDYM_0959): tRNA-uridine 2-sulfurtransferase [K00566; EC 2.8.1.13]
- moaE (UNDYM_2140): molybdopterin synthase catalytic subunit [K03635; EC 2.8.1.12]
- moaD (UNDYM_2139): sulfur-carrier protein [K03636]
- moaC (UNDYM_3891): cyclic pyranopterin monophosphate synthase [K03637; EC 4.6.1.17]
- moaA (UNDYM_2866): GTP 3',8-cyclase [K03639; EC 4.1.99.22]
- moaA (UNDYM_4626): GTP 3',8-cyclase [K03639; EC 4.1.99.22]
- mogA (UNDYM_2057): molybdopterin adenylyltransferase [K03831; EC 2.7.7.75]
- iscS (UNDYM_2718): cysteine desulfurase [K04487; EC 2.8.1.7]
